Metabolic pathways - Aurantimicrobium sp. MWH-Uga1 (part 5 of 5)
KEGG pathway auw01100
Organism: Aurantimicrobium sp. MWH-Uga1 (Prokaryotes > Bacteria > Actinomycetota > Aurantimicrobium)
Derived from the reference map by orthology, which does not show that the pathway is active here.

Further reactions
  meso-2,6-Diaminoheptanedioate <=> UDP-N-acetylmuramoyl-L-alanyl-gamma-D-glutamyl-meso-2,6-diaminopimelate. ATP + UDP-N-acetylmuramoyl-L-alanyl-D-glutamate + meso-2,6-Diaminoheptanedioate <=> ADP + Orthophosphate + UDP-N-acetylmuramoyl-L-alanyl-gamma-D-glutamyl-meso-2,6-diaminopimelate (R02788, EC 6.3.2.13). Catalysed by UDP-N-acetylmuramoyl-L-alanyl-D-glutamate--2,6-diaminopimelate ligase: murE (AURUGA1_01100).
  UDP-N-acetylmuramoyl-L-alanyl-gamma-D-glutamyl-meso-2,6-diaminopimelate <=> UDP-N-acetylmuramoyl-L-alanyl-D-glutamyl-6-carboxy-L-lysyl-D-alanyl-D-alanine. ATP + UDP-N-acetylmuramoyl-L-alanyl-gamma-D-glutamyl-meso-2,6-diaminopimelate + D-Alanyl-D-alanine <=> ADP + Orthophosphate + UDP-N-acetylmuramoyl-L-alanyl-D-glutamyl-6-carboxy-L-lysyl-D-alanyl-D-alanine (R04617, EC 6.3.2.10). Catalysed by UDP-N-acetylmuramoyl-tripeptide--D-alanyl-D-alanine ligase: murF (AURUGA1_01007).
  UDP-N-acetylmuramoyl-L-alanyl-D-glutamyl-6-carboxy-L-lysyl-D-alanyl-D-alanine <=> Undecaprenyl-diphospho-N-acetylmuramoyl-L-alanyl-D-glutamyl-meso-2,6-diaminopimeloyl-D-alanyl-D-alanine. UDP-N-acetylmuramoyl-L-alanyl-D-glutamyl-6-carboxy-L-lysyl-D-alanyl-D-alanine + di-trans,poly-cis-Undecaprenyl phosphate <=> UMP + Undecaprenyl-diphospho-N-acetylmuramoyl-L-alanyl-D-glutamyl-meso-2,6-diaminopimeloyl-D-alanyl-D-alanine (R05630, EC 2.7.8.13). Catalysed by phospho-N-acetylmuramoyl-pentapeptide-transferase: mraY (AURUGA1_01006).
  Undecaprenyl-diphospho-N-acetylmuramoyl-L-alanyl-D-glutamyl-meso-2,6-diaminopimeloyl-D-alanyl-D-alanine <=> Undecaprenyl-diphospho-N-acetylmuramoyl-(N-acetylglucosamine)-L-alanyl-D-glutamyl-meso-2,6-diaminopimeloyl-D-alanyl-D-alanine. Undecaprenyl-diphospho-N-acetylmuramoyl-L-alanyl-D-glutamyl-meso-2,6-diaminopimeloyl-D-alanyl-D-alanine + UDP-N-acetyl-alpha-D-glucosamine <=> Undecaprenyl-diphospho-N-acetylmuramoyl-(N-acetylglucosamine)-L-alanyl-D-glutamyl-meso-2,6-diaminopimeloyl-D-alanyl-D-alanine + UDP (R05032, EC 2.4.1.227). Catalysed by UDP-N-acetylglucosamine--N-acetylmuramyl-(pentapeptide) pyrophosphoryl-undecaprenol N-acetylglucosamine transferase: murG (AURUGA1_01003).
  Sucrose <=> D-Glucose + D-Fructose. Sucrose + H2O <=> D-Fructose + D-Glucose (R00801, EC 3.2.1.10, 3.2.1.20, 3.2.1.26). Catalysed by oligo-1,6-glucosidase: malL_3; alpha-glucosidase: malL_1 (AURUGA1_01038), malL_2 (AURUGA1_01451); beta-fructofuranosidase: bfrA (AURUGA1_01039).
  Sucrose <=> D-Fructose. Sucrose + Amylose <=> D-Fructose + Amylose (R01823, EC 2.4.1.4). Catalysed by amylosucrase: ams (AURUGA1_00384).
  D-Glucuronolactone <=> D-Glucarate. D-Glucuronolactone + NAD+ + 2 H2O <=> D-Glucarate + NADH + H+ (R02957, EC 1.2.1.3). Catalysed by aldehyde dehydrogenase (NAD+): geoB, alkH, aldA.
  O-Succinyl-L-homoserine <=> 2-Oxobutanoate. O-Succinyl-L-homoserine + H2O <=> 2-Oxobutanoate + Succinate + Ammonia (R00999, EC 2.5.1.48). Catalysed by cystathionine gamma-synthase: metB.
  O-Succinyl-L-homoserine <=> L-Homocysteine. O-Succinyl-L-homoserine + Hydrogen sulfide <=> L-Homocysteine + Succinate (R01288, EC 2.5.1.48). Catalysed by cystathionine gamma-synthase: metB.
  Indole-3-acetaldehyde <=> Indole-3-acetate. Indole-3-acetaldehyde + NAD+ + H2O <=> Indole-3-acetate + NADH + H+ (R02678, EC 1.2.1.3). Catalysed by aldehyde dehydrogenase (NAD+): geoB, alkH, aldA.
  (Indol-3-yl)acetamide <=> Indole-3-acetate. (Indol-3-yl)acetamide + H2O <=> Indole-3-acetate + Ammonia (R03096, EC 3.5.1.4). Catalysed by amidase: mdlY.
  L-Formylkynurenine <=> Formylanthranilate. L-Formylkynurenine + H2O <=> Formylanthranilate + L-Alanine (R03936, EC 3.7.1.3). Catalysed by kynureninase: kynU.
  Anthranilate <=> L-Kynurenine. L-Kynurenine + H2O <=> Anthranilate + L-Alanine (R00987, EC 3.7.1.3). Catalysed by kynureninase: kynU.
  3-Hydroxyanthranilate <=> Cinnavalininate. 2 3-Hydroxyanthranilate + 4 Oxygen <=> Cinnavalininate + 2 Superoxide + 2 Hydrogen peroxide + 2 H+ (R02670, EC 1.11.1.21). Catalysed by catalase-peroxidase: katG.
  Nicotinate D-ribonucleotide <=> Deamino-NAD+. Deamino-NAD+ + H2O <=> AMP + Nicotinate D-ribonucleotide (R03004, EC 3.6.1.22). Catalysed by NAD+ diphosphatase: nudC (AURUGA1_01108).
  Nicotinate D-ribonucleoside <=> Nicotinate. Nicotinate D-ribonucleoside + Orthophosphate <=> Nicotinate + alpha-D-Ribose 1-phosphate + H+ (R02295, EC 2.4.2.1). Catalysed by purine-nucleoside phosphorylase: punA_1, punA_2.
  NAD+ <=> NADP+. ATP + NAD+ <=> ADP + NADP+ (R00104, EC 2.7.1.23). Catalysed by NAD+ kinase: ppnK (AURUGA1_00676).
  dGDP <=> dGTP. dGTP + Pyruvate <=> dGDP + Phosphoenolpyruvate (R01858, EC 2.7.1.40). Catalysed by pyruvate kinase: pyk.
  dGDP <=> dGMP. ATP + dGMP <=> ADP + dGDP (R02090, EC 2.7.4.8). Catalysed by guanylate kinase: gmk.
  dCDP <=> dCMP. ATP + dCMP <=> ADP + dCDP (R01665, EC 2.7.4.25). Catalysed by CMP/dCMP kinase: cmk.
  Links Enzyme N6-(lipoyl)lysine + 4-Methyl-2-oxopentanoate and [Dihydrolipoyllysine-residue (2-methylpropanoyl)transferase] S-(3-methylbutanoyl)dihydrolipoyllysine. 4-Methyl-2-oxopentanoate + Enzyme N6-(lipoyl)lysine <=> [Dihydrolipoyllysine-residue (2-methylpropanoyl)transferase] S-(3-methylbutanoyl)dihydrolipoyllysine + CO2 (R01702, EC 1.2.4.4). Catalysed by 2-oxoisovalerate dehydrogenase E1 component subunit alpha: bkdA; 2-oxoisovalerate dehydrogenase E1 component subunit beta: bkdB.
  L-Alanine <=> Pyruvate. L-Alanine + NAD+ + H2O <=> Pyruvate + Ammonia + NADH + H+ (R00396, EC 1.4.1.1). Catalysed by alanine dehydrogenase: ald (AURUGA1_01159).
  L-Alanine <=> D-Alanine (R00401, EC 5.1.1.1). Catalysed by alanine racemase: alr (AURUGA1_00201).
  4-Guanidinobutanamide <=> 4-Guanidinobutanoate. 4-Guanidinobutanamide + H2O <=> 4-Guanidinobutanoate + Ammonia (R03180, EC 3.5.1.4). Catalysed by amidase: mdlY.
  Indole <=> L-Tryptophan. L-Serine + Indole <=> L-Tryptophan + H2O (R00674, EC 4.2.1.20). Catalysed by tryptophan synthase alpha chain: trpA; tryptophan synthase beta chain: trpB.
  Pyridoxal phosphate <=> Pyridoxamine phosphate. Pyridoxamine phosphate + H2O + Oxygen <=> Pyridoxal phosphate + Ammonia + Hydrogen peroxide (R00277, EC 1.4.3.5). Catalysed by pyridoxamine 5'-phosphate oxidase: pdxH.
  O-Phospho-L-serine <=> L-Cysteine. O-Phospho-L-serine + Hydrogen sulfide <=> L-Cysteine + Orthophosphate (R07274, EC 2.5.1.47). Catalysed by cysteine synthase: cysK1.
  Thymine <=> Thymidine. Thymidine + Orthophosphate <=> Thymine + 2-Deoxy-D-ribose 1-phosphate (R01570, EC 2.4.2.4). Catalysed by thymidine phosphorylase: pdp (AURUGA1_01369).
  Thymidine <=> dTMP. ATP + Thymidine <=> ADP + dTMP (R01567, EC 2.7.1.21). Catalysed by thymidine kinase: tdk (AURUGA1_01347).
  dTTP <=> dTMP. dTTP + H2O <=> dTMP + Diphosphate (R11323, EC 3.6.1.-). Catalysed by nucleoside triphosphate pyrophosphatase: yceF.
  3-Oxopimeloyl-CoA <=> Glutaryl-CoA. 3-Oxopimeloyl-CoA + CoA <=> Glutaryl-CoA + Acetyl-CoA (R05586, EC 2.3.1.16). Catalysed by acetyl-CoA acyltransferase: paaJ.
  Biotin <=> Biotinyl-5'-AMP. ATP + Biotin <=> Diphosphate + Biotinyl-5'-AMP (R01074, EC 6.3.4.15). Catalysed by BirA family transcriptional regulator, biotin operon repressor / biotin---[acetyl-CoA-carboxylase] ligase: birA (AURUGA1_01294).
  Biotinyl-5'-AMP <=> Holo-[carboxylase]. Biotinyl-5'-AMP + Apo-[carboxylase] <=> AMP + Holo-[carboxylase] (R05145, EC 6.3.4.15). Catalysed by BirA family transcriptional regulator, biotin operon repressor / biotin---[acetyl-CoA-carboxylase] ligase: birA.
  HCO3- <=> CO2. HCO3- + H+ <=> CO2 + H2O (R10092, EC 4.2.1.1). Catalysed by carbonic anhydrase: cynT (AURUGA1_00425), mtcA1 (AURUGA1_00698).
  ADP-glucose <=> alpha-Maltose 1-phosphate. ADP-glucose + D-Glucose 1-phosphate <=> ADP + alpha-Maltose 1-phosphate (R11530, EC 2.4.1.342). Catalysed by alpha-maltose-1-phosphate synthase: glgA (AURUGA1_00780).
  alpha-Maltose 1-phosphate <=> Amylose. alpha-Maltose 1-phosphate + Amylose(n) <=> Orthophosphate + Amylose(n+2) (R09994, EC 2.4.99.16). Catalysed by starch synthase (maltosyl-transferring): glgE2 (AURUGA1_00584).
  Maltose <=> D-Glucose. Maltose + H2O <=> 2 D-Glucose (R00028, EC 3.2.1.20). Catalysed by alpha-glucosidase: malL_1, malL_2.
  2-Hydroxy-5-carboxymethylmuconate semialdehyde <=> 5-Carboxymethyl-2-hydroxymuconate. 2-Hydroxy-5-carboxymethylmuconate semialdehyde + NADP+ + H2O <=> 5-Carboxymethyl-2-hydroxymuconate + NADPH + H+ (R04419, EC 1.1.1.312). Catalysed by 2-hydroxy-4-carboxymuconate semialdehyde hemiacetal dehydrogenase: ligC.
  Propanoate <=> Propanoyl-CoA. ATP + Propanoate + CoA <=> AMP + Diphosphate + Propanoyl-CoA (R00925, EC 6.2.1.1, 6.2.1.17). Catalysed by acetyl-CoA synthetase: acsA_2; propionyl-CoA synthetase: acsA_1 (AURUGA1_00669).
  myo-Inositol 4-phosphate <=> myo-Inositol. myo-Inositol 4-phosphate + H2O <=> myo-Inositol + Orthophosphate (R01186, EC 3.1.3.25). Catalysed by myo-inositol-1(or 4)-monophosphatase: suhB.
  Agmatine <=> N-Carbamoylputrescine. Agmatine + H2O <=> N-Carbamoylputrescine + Ammonia (R01416, EC 3.5.3.12). Catalysed by agmatine deiminase: aguA (AURUGA1_01404).
  4-Aminobutyraldehyde <=> 4-Aminobutanoate. 4-Aminobutyraldehyde + NADP+ + H2O <=> 4-Aminobutanoate + NADPH + H+ (R01986, EC 1.2.1.3). Catalysed by aldehyde dehydrogenase (NAD+): geoB, alkH, aldA.
  4-Aminobutyraldehyde <=> 4-Aminobutanoate. 4-Aminobutyraldehyde + NAD+ + H2O <=> 4-Aminobutanoate + NADH + H+ (R02549, EC 1.2.1.3). Catalysed by aldehyde dehydrogenase (NAD+): geoB, alkH, aldA.
  Putrescine <=> N-Acetylputrescine. Acetyl-CoA + Putrescine <=> CoA + N-Acetylputrescine (R01154, EC 2.3.1.57). Catalysed by diamine N-acetyltransferase: AURUGA1_01432.
  3,4-Dihydroxymandelaldehyde <=> 3,4-Dihydroxyphenylethyleneglycol. 3,4-Dihydroxyphenylethyleneglycol + NAD+ <=> 3,4-Dihydroxymandelaldehyde + NADH + H+ (R04880, EC 1.1.1.1). Catalysed by alcohol dehydrogenase, propanol-preferring: adhT, adh.
  L-Glutamate 5-semialdehyde <=> L-Glutamate. L-Glutamate 5-semialdehyde + NAD+ + H2O <=> L-Glutamate + NADH + H+ (R00245, EC 1.2.1.88). Catalysed by RHH-type transcriptional regulator, proline utilization regulon repressor / proline dehydrogenase / delta 1-pyrroline-5-carboxylate dehydrogenase: putA.
  Parapyruvate <=> Pyruvate. Parapyruvate <=> 2 Pyruvate (R00008, EC 4.1.3.17). Catalysed by 4-hydroxy-4-methyl-2-oxoglutarate aldolase: galC (AURUGA1_00415).
  Raffinose <=> Melibiose. Raffinose + H2O <=> Melibiose + D-Fructose (R02410, EC 3.2.1.26). Catalysed by beta-fructofuranosidase: bfrA.
  Stachyose <=> D-Gal alpha 1->6D-Gal alpha 1->6D-Glucose. Stachyose + H2O <=> D-Gal alpha 1->6D-Gal alpha 1->6D-Glucose + D-Fructose (R03635, EC 3.2.1.26). Catalysed by beta-fructofuranosidase: bfrA.
  sn-Glycerol 3-phosphate <=> Glycerol. sn-Glycerol 3-phosphate + H2O <=> Glycerol + Orthophosphate (R00841, EC 3.1.3.21). Catalysed by glycerol-1-phosphatase: yutF (AURUGA1_00666).
  sn-Glycerol 3-phosphate <=> Glycerone phosphate. sn-Glycerol 3-phosphate + NAD+ <=> Glycerone phosphate + NADH + H+ (R00842, EC 1.1.1.94). Catalysed by glycerol-3-phosphate dehydrogenase (NAD(P)+): gpsA (AURUGA1_01079).
  sn-Glycerol 3-phosphate <=> Glycerone phosphate. sn-Glycerol 3-phosphate + NADP+ <=> Glycerone phosphate + NADPH + H+ (R00844, EC 1.1.1.94). Catalysed by glycerol-3-phosphate dehydrogenase (NAD(P)+): gpsA.
  sn-Glycerol 3-phosphate <=> Glycerol. ATP + Glycerol <=> ADP + sn-Glycerol 3-phosphate (R00847, EC 2.7.1.30). Catalysed by glycerol kinase: glpK (AURUGA1_00817).
  sn-Glycerol 3-phosphate <=> Glycerone phosphate. sn-Glycerol 3-phosphate + FAD <=> Glycerone phosphate + FADH2 (R00848, EC 1.1.5.3). Catalysed by glycerol-3-phosphate dehydrogenase: glpD (AURUGA1_00220).
  1,2-Diacyl-sn-glycerol <=> Phosphatidate. ATP + 1,2-Diacyl-sn-glycerol <=> ADP + Phosphatidate (R02240, EC 2.7.1.107). Catalysed by diacylglycerol kinase (ATP): dagK (AURUGA1_01086).
  CDP-diacylglycerol <=> Phosphatidylglycerophosphate. CDP-diacylglycerol + sn-Glycerol 3-phosphate <=> CMP + Phosphatidylglycerophosphate (R01801, EC 2.7.8.5). Catalysed by CDP-diacylglycerol---glycerol-3-phosphate 3-phosphatidyltransferase: pgsA2 (AURUGA1_01036).
  Cardiolipin <=> Phosphatidylglycerol. 2 Phosphatidylglycerol <=> Cardiolipin + Glycerol (R07390, EC 2.7.8.-). Catalysed by cardiolipin synthase A/B: clsA (AURUGA1_00128).
  D-Glucose 6-phosphate <=> D-Glucose. ATP + D-Glucose <=> ADP + D-Glucose 6-phosphate (R00299, EC 2.7.1.2). Catalysed by glucokinase: glkA.
  D-Glucose 6-phosphate <=> D-Fructose 6-phosphate (R00771, EC 5.3.1.9). Catalysed by glucose-6-phosphate isomerase: pgi.
  Cys-Gly <=> Glycine + L-Cysteine. Cys-Gly + H2O <=> L-Cysteine + Glycine (R00899, EC 3.4.11.1, 3.4.11.2). Catalysed by leucyl aminopeptidase: pepA (AURUGA1_00917); aminopeptidase N: pepN_1 (AURUGA1_00617).
  R-S-Cysteinylglycine <=> S-Substituted L-cysteine. R-S-Cysteinylglycine + H2O <=> S-Substituted L-cysteine + Glycine (R04951, EC 3.4.11.1, 3.4.11.2). Catalysed by leucyl aminopeptidase: pepA; aminopeptidase N: pepN_1.
  Glutathione disulfide <=> Glutathione. Hydrogen peroxide + 2 Glutathione <=> Glutathione disulfide + 2 H2O (R00274, EC 1.11.1.9). Catalysed by glutathione peroxidase: gpx1 (AURUGA1_01143).
  4-Carboxy-4-hydroxy-2-oxoadipate <=> Oxaloacetate. 4-Carboxy-4-hydroxy-2-oxoadipate <=> Oxaloacetate + Pyruvate (R00350, EC 4.1.3.17). Catalysed by 4-hydroxy-4-methyl-2-oxoglutarate aldolase: galC.
  L-Asparagine <=> L-Aspartate. ATP + L-Aspartate + L-Glutamine + H2O <=> AMP + Diphosphate + L-Asparagine + L-Glutamate (R00578, EC 6.3.5.4). Catalysed by asparagine synthase (glutamine-hydrolysing): asnB (AURUGA1_00658).
  ITP <=> IMP. ITP + H2O <=> IMP + Diphosphate (R00720, EC 3.6.1.66). Catalysed by XTP/dITP diphosphohydrolase: AURUGA1_00523.
  ITP <=> IDP. ATP + IDP <=> ADP + ITP (R00722, EC 2.7.4.6). Catalysed by nucleoside-diphosphate kinase: ndkA.
  Ethanol <=> Acetaldehyde. Ethanol + NADP+ <=> Acetaldehyde + NADPH + H+ (R00746, EC 1.1.1.2). Catalysed by alcohol dehydrogenase (NADP+): yahK (AURUGA1_01406).
  Ethanol <=> Acetaldehyde. Ethanol + NAD+ <=> Acetaldehyde + NADH + H+ (R00754, EC 1.1.1.1). Catalysed by alcohol dehydrogenase, propanol-preferring: adhT, adh.
  Dolichyl phosphate D-mannose <=> GDP-mannose + Dolichyl phosphate. GDP-mannose + Dolichyl phosphate <=> GDP + Dolichyl phosphate D-mannose (R01009, EC 2.4.1.83). Catalysed by dolichol-phosphate mannosyltransferase: AURUGA1_01292.
  O-Acetyl-L-homoserine <=> L-Homocysteine. O-Acetyl-L-homoserine + Hydrogen sulfide <=> L-Homocysteine + Acetate (R01287, EC 2.5.1.49). Catalysed by O-acetylhomoserine (thiol)-lyase: mdeA_1, mdeA_2.
  D-Xylose <=> D-Xylulose (R01432, EC 5.3.1.5). Catalysed by xylose isomerase: xylA.
  Pyridoxal <=> Pyridoxamine. Pyridoxamine + H2O + Oxygen <=> Pyridoxal + Ammonia + Hydrogen peroxide (R01710, EC 1.4.3.5). Catalysed by pyridoxamine 5'-phosphate oxidase: pdxH.
  Pyridoxal <=> Pyridoxine. Pyridoxine + Oxygen <=> Pyridoxal + Hydrogen peroxide (R01711, EC 1.4.3.5). Catalysed by pyridoxamine 5'-phosphate oxidase: pdxH.
  O-Acetyl-L-homoserine <=> L-Homoserine. Acetyl-CoA + L-Homoserine <=> CoA + O-Acetyl-L-homoserine (R01776, EC 2.3.1.31). Catalysed by homoserine O-acetyltransferase/O-succinyltransferase: metX.
  O-Acetyl-L-homoserine <=> L-Homocysteine. O-Acetyl-L-homoserine + Thiosulfate + Thioredoxin + H+ <=> L-Homocysteine + Sulfite + Thioredoxin disulfide + Acetate (R02026). Catalysed by cystathionine gamma-synthase: metB; O-acetylhomoserine (thiol)-lyase: mdeA_1, mdeA_2.
  Imidazole-4-acetaldehyde <=> Imidazole-4-acetate. Imidazole-4-acetaldehyde + NAD+ + H2O <=> Imidazole-4-acetate + NADH + H+ (R04065, EC 1.2.1.3). Catalysed by aldehyde dehydrogenase (NAD+): geoB, alkH, aldA.
  Nicotinamide-beta-riboside <=> Nicotinamide. Nicotinamide-beta-riboside + Orthophosphate <=> Nicotinamide + alpha-D-Ribose 1-phosphate (R02294, EC 2.4.2.1). Catalysed by purine-nucleoside phosphorylase: punA_1, punA_2.
  Nicotinamide D-ribonucleotide <=> NAD+. NAD+ + H2O <=> AMP + Nicotinamide D-ribonucleotide (R00103, EC 3.6.1.22). Catalysed by NAD+ diphosphatase: nudC.
  Nicotinamide D-ribonucleotide <=> NAD+. ATP + Nicotinamide D-ribonucleotide <=> Diphosphate + NAD+ (R00137, EC 2.7.7.18). Catalysed by nicotinate-nucleotide adenylyltransferase: nadD.
  Nicotinamide D-ribonucleotide <=> Nicotinate D-ribonucleotide. Nicotinamide D-ribonucleotide + H2O <=> Nicotinate D-ribonucleotide + Ammonia (R02322, EC 3.5.1.42). Catalysed by nicotinamide-nucleotide amidase: cinA (AURUGA1_01035).
  Deoxycytidine <=> Deoxyuridine. Deoxycytidine + H2O <=> Deoxyuridine + Ammonia (R02485, EC 3.5.4.5). Catalysed by cytidine deaminase: cdd.
  Deoxyuridine <=> dUMP. ATP + Deoxyuridine <=> ADP + dUMP (R02099, EC 2.7.1.21). Catalysed by thymidine kinase: tdk.
  Deoxyuridine <=> Uracil. Deoxyuridine + Orthophosphate <=> Uracil + 2-Deoxy-D-ribose 1-phosphate (R02484, EC 2.4.2.4, 2.4.2.1). Catalysed by thymidine phosphorylase: pdp; purine-nucleoside phosphorylase: punA_1, punA_2.
  beta-D-Fructose 6-phosphate <=> alpha-D-Glucose 6-phosphate. alpha-D-Glucose 6-phosphate <=> beta-D-Fructose 6-phosphate (R02740, EC 5.3.1.9). Catalysed by glucose-6-phosphate isomerase: pgi.
  2-Deoxy-D-ribose 5-phosphate <=> D-Glyceraldehyde 3-phosphate. 2-Deoxy-D-ribose 5-phosphate <=> D-Glyceraldehyde 3-phosphate + Acetaldehyde (R01066, EC 4.1.2.4). Catalysed by deoxyribose-phosphate aldolase: deoC (AURUGA1_01366).
  3-Oxoacyl-[acyl-carrier protein] <=> (3R)-3-Hydroxyacyl-[acyl-carrier protein]. (3R)-3-Hydroxyacyl-[acyl-carrier protein] + NADP+ <=> 3-Oxoacyl-[acyl-carrier protein] + NADPH + H+ (R02767, EC 1.1.1.100). Catalysed by 3-oxoacyl-[acyl-carrier protein] reductase: fabG_1, fabG1.
  UDP-N-acetylmuramoyl-L-alanine <=> UDP-N-acetylmuramoyl-L-alanyl-D-glutamate. ATP + UDP-N-acetylmuramoyl-L-alanine + D-Glutamate <=> ADP + Orthophosphate + UDP-N-acetylmuramoyl-L-alanyl-D-glutamate (R02783, EC 6.3.2.9). Catalysed by UDP-N-acetylmuramoylalanine--D-glutamate ligase: murD (AURUGA1_01005).
  UDP-N-acetylmuramoyl-L-alanyl-gamma-D-glutamyl-L-lysine <=> UDPMurNAc(oyl-L-Ala-D-gamma-Glu-L-Lys-D-Ala-D-Ala). ATP + UDP-N-acetylmuramoyl-L-alanyl-gamma-D-glutamyl-L-lysine + D-Alanyl-D-alanine <=> ADP + Orthophosphate + UDPMurNAc(oyl-L-Ala-D-gamma-Glu-L-Lys-D-Ala-D-Ala) (R04573, EC 6.3.2.10). Catalysed by UDP-N-acetylmuramoyl-tripeptide--D-alanyl-D-alanine ligase: murF.
  UDPMurNAc(oyl-L-Ala-D-gamma-Glu-L-Lys-D-Ala-D-Ala) <=> MurAc(oyl-L-Ala-D-gamma-Glu-L-Lys-D-Ala-D-Ala)-diphospho-undecaprenol. UDPMurNAc(oyl-L-Ala-D-gamma-Glu-L-Lys-D-Ala-D-Ala) + di-trans,poly-cis-Undecaprenyl phosphate <=> UMP + MurAc(oyl-L-Ala-D-gamma-Glu-L-Lys-D-Ala-D-Ala)-diphospho-undecaprenol (R05629, EC 2.7.8.13). Catalysed by phospho-N-acetylmuramoyl-pentapeptide-transferase: mraY.
  MurAc(oyl-L-Ala-D-gamma-Glu-L-Lys-D-Ala-D-Ala)-diphospho-undecaprenol <=> Undecaprenyl-diphospho-N-acetylmuramoyl-(N-acetylglucosamine)-L-alanyl-gamma-D-glutamyl-L-lysyl-D-alanyl-D-alanine. MurAc(oyl-L-Ala-D-gamma-Glu-L-Lys-D-Ala-D-Ala)-diphospho-undecaprenol + UDP-N-acetyl-alpha-D-glucosamine <=> Undecaprenyl-diphospho-N-acetylmuramoyl-(N-acetylglucosamine)-L-alanyl-gamma-D-glutamyl-L-lysyl-D-alanyl-D-alanine + UDP (R05662, EC 2.4.1.227). Catalysed by UDP-N-acetylglucosamine--N-acetylmuramyl-(pentapeptide) pyrophosphoryl-undecaprenol N-acetylglucosamine transferase: murG.
  Undecaprenyl-diphospho-N-acetylmuramoyl-(N-acetylglucosamine)-L-alanyl-gamma-D-glutamyl-L-lysyl-D-alanyl-D-alanine <=> Undecaprenyl-diphospho-N-acetylmuramoyl-(N-acetylglucosamine)-L-alanyl-D-isoglutaminyl-L-lysyl-D-alanyl-D-alanine. ATP + Undecaprenyl-diphospho-N-acetylmuramoyl-(N-acetylglucosamine)-L-alanyl-gamma-D-glutamyl-L-lysyl-D-alanyl-D-alanine + Ammonia <=> ADP + Orthophosphate + Undecaprenyl-diphospho-N-acetylmuramoyl-(N-acetylglucosamine)-L-alanyl-D-isoglutaminyl-L-lysyl-D-alanyl-D-alanine (R05030, EC 6.3.5.13). Catalysed by lipid II isoglutaminyl synthase (glutamine-hydrolysing): cobQ (AURUGA1_00066); lipid II isoglutaminyl synthase (glutamine-hydrolysing): AURUGA1_00065.
  XTP <=> Xanthosine 5'-phosphate. XTP + H2O <=> Xanthosine 5'-phosphate + Diphosphate (R02720, EC 3.6.1.66). Catalysed by XTP/dITP diphosphohydrolase: AURUGA1_00523.
  Pantetheine <=> Pantetheine 4'-phosphate. ATP + Pantetheine <=> ADP + Pantetheine 4'-phosphate (R02971, EC 2.7.1.33). Catalysed by type I pantothenate kinase: coaA.
  UDP-N-acetylmuramoyl-L-alanine <=> UDP-N-acetylmuramate. ATP + UDP-N-acetylmuramate + L-Alanine <=> ADP + Orthophosphate + UDP-N-acetylmuramoyl-L-alanine (R03193, EC 6.3.2.8). Catalysed by UDP-N-acetylmuramate--alanine ligase: murC (AURUGA1_01002).
  O-Acetyl-L-homoserine <=> L-Cystathionine. O-Acetyl-L-homoserine + L-Cysteine <=> L-Cystathionine + Acetate (R03217, EC 2.5.1.48). Catalysed by cystathionine gamma-synthase: metB.
  4-Trimethylammoniobutanal <=> 4-Trimethylammoniobutanoate. 4-Trimethylammoniobutanal + NAD+ + H2O <=> 4-Trimethylammoniobutanoate + NADH + H+ (R03283, EC 1.2.1.3). Catalysed by aldehyde dehydrogenase (NAD+): geoB, alkH, aldA.
  Carbamate <=> Carbamoyl phosphate. ATP + Carbamate <=> ADP + Carbamoyl phosphate (R01395, EC 6.3.5.5). Catalysed by carbamoyl-phosphate synthase large subunit: carB; carbamoyl-phosphate synthase small subunit: carA.
  D-Allose 6-phosphate <=> D-Allulose 6-phosphate (R09030, EC 5.3.1.6). Catalysed by ribose 5-phosphate isomerase B: rpiB.
  Glutaminyl-tRNA <=> L-Glutamyl-tRNA(Gln). Glutaminyl-tRNA + L-Glutamate + Orthophosphate + ADP <=> L-Glutamyl-tRNA(Gln) + L-Glutamine + ATP + H2O (R03905, EC 6.3.5.7). Catalysed by aspartyl-tRNA(Asn)/glutamyl-tRNA(Gln) amidotransferase subunit A: gatA (AURUGA1_00592); aspartyl-tRNA(Asn)/glutamyl-tRNA(Gln) amidotransferase subunit B: gatB (AURUGA1_00593); aspartyl-tRNA(Asn)/glutamyl-tRNA(Gln) amidotransferase subunit C: gatC (AURUGA1_00591).
  2-Hydroxy-2-hydropyrone-4,6-dicarboxylate <=> 2-Pyrone-4,6-dicarboxylate. 2-Hydroxy-2-hydropyrone-4,6-dicarboxylate + NAD+ <=> 2-Pyrone-4,6-dicarboxylate + NADH + H+ (R04278, EC 1.1.1.312). Catalysed by 2-hydroxy-4-carboxymuconate semialdehyde hemiacetal dehydrogenase: ligC.
  2-Pyrone-4,6-dicarboxylate <=> (1E)-4-Oxobut-1-ene-1,2,4-tricarboxylate. 2-Pyrone-4,6-dicarboxylate + H2O <=> (1E)-4-Oxobut-1-ene-1,2,4-tricarboxylate (R04277, EC 3.1.1.57). Catalysed by 2-pyrone-4,6-dicarboxylate lactonase: ligI (AURUGA1_00418).
  (1E)-4-Oxobut-1-ene-1,2,4-tricarboxylate <=> (1E,3E)-4-Hydroxybuta-1,3-diene-1,2,4-tricarboxylate (R07839, EC 5.3.2.8). Catalysed by 4-oxalomesaconate tautomerase: galD (AURUGA1_00416).
  2-Hydroxy-2-hydropyrone-4,6-dicarboxylate <=> 2-Pyrone-4,6-dicarboxylate. 2-Hydroxy-2-hydropyrone-4,6-dicarboxylate + NADP+ <=> 2-Pyrone-4,6-dicarboxylate + NADPH + H+ (R04279, EC 1.1.1.312). Catalysed by 2-hydroxy-4-carboxymuconate semialdehyde hemiacetal dehydrogenase: ligC.
  4-Carboxy-4-hydroxy-2-oxoadipate <=> (1E)-4-Oxobut-1-ene-1,2,4-tricarboxylate. 4-Carboxy-4-hydroxy-2-oxoadipate <=> (1E)-4-Oxobut-1-ene-1,2,4-tricarboxylate + H2O (R04478, EC 4.2.1.83). Catalysed by 4-oxalmesaconate hydratase: AURUGA1_00417.
  Phenylpropanoate <=> cis-3-(Carboxy-ethyl)-3,5-cyclo-hexadiene-1,2-diol. Phenylpropanoate + Oxygen + NADH + H+ <=> cis-3-(Carboxy-ethyl)-3,5-cyclo-hexadiene-1,2-diol + NAD+ (R06782, EC 1.14.12.19). Catalysed by 3-phenylpropionate/trans-cinnamate dioxygenase ferredoxin reductase component: thcD_1; 3-phenylpropionate/trans-cinnamate dioxygenase ferredoxin component: hcaC.
  5-Hydroxyindoleacetaldehyde <=> 5-Hydroxyindoleacetate. 5-Hydroxyindoleacetaldehyde + NAD+ + H2O <=> 5-Hydroxyindoleacetate + H+ + NADH (R04903, EC 1.2.1.3). Catalysed by aldehyde dehydrogenase (NAD+): geoB, alkH, aldA.
  5-Hydroxykynurenamine <=> 5-Hydroxykynurenine. 5-Hydroxykynurenamine + CO2 <=> 5-Hydroxykynurenine (R04909, EC 4.1.1.28). Catalysed by aromatic-L-amino-acid/L-tryptophan decarboxylase: ddc_1.
  L-Selenocysteine <=> L-Selenocystathionine. O-Phosphorylhomoserine + L-Selenocysteine <=> L-Selenocystathionine + Orthophosphate (R04944, EC 2.5.1.48). Catalysed by cystathionine gamma-synthase: metB.
  L-Selenocystathionine <=> Selenohomocysteine. L-Selenocystathionine + H2O <=> Selenohomocysteine + Ammonia + Pyruvate (R04941, EC 4.4.1.13). Catalysed by cysteine-S-conjugate beta-lyase: patB.
  Selenohomocysteine <=> L-Selenomethionine. Selenohomocysteine + 5-Methyltetrahydropteroyltri-L-glutamate <=> L-Selenomethionine + Tetrahydropteroyltri-L-glutamate (R09365, EC 2.1.1.13). Catalysed by 5-methyltetrahydrofolate--homocysteine methyltransferase: metH.
  L-Selenomethionine <=> Selenomethionyl-tRNA(Met). ATP + L-Selenomethionine + tRNA(Met) <=> AMP + Diphosphate + Selenomethionyl-tRNA(Met) (R04773, EC 6.1.1.10). Catalysed by methionyl-tRNA synthetase: metG (AURUGA1_00338).
  L-Selenocysteine <=> L-Selenocystathionine. O-Succinyl-L-homoserine + L-Selenocysteine <=> L-Selenocystathionine + Succinate (R04946, EC 2.5.1.48). Catalysed by cystathionine gamma-synthase: metB.
  trans-3-Chloroacrylic acid <=> trans-3-Chloroallyl aldehyde. trans-3-Chloroallyl aldehyde + H2O <=> trans-3-Chloroacrylic acid + 2 H+ (R05237, EC 1.2.1.3). Catalysed by aldehyde dehydrogenase (NAD+): geoB, alkH, aldA.
  trans-3-Chloroallyl aldehyde <=> trans-3-Chloro-2-propene-1-ol. trans-3-Chloro-2-propene-1-ol + NAD+ <=> trans-3-Chloroallyl aldehyde + NADH + H+ (R05233, EC 1.1.1.1). Catalysed by alcohol dehydrogenase, propanol-preferring: adhT, adh.
  cis-3-Chloroacrylic acid <=> cis-3-Chloroallyl aldehyde. cis-3-Chloroallyl aldehyde + H2O <=> cis-3-Chloroacrylic acid + 2 H+ (R05238, EC 1.2.1.3). Catalysed by aldehyde dehydrogenase (NAD+): geoB, alkH, aldA.
  cis-3-Chloroallyl aldehyde <=> cis-3-Chloro-2-propene-1-ol. cis-3-Chloro-2-propene-1-ol + NAD+ <=> cis-3-Chloroallyl aldehyde + NADH + H+ (R05234, EC 1.1.1.1). Catalysed by alcohol dehydrogenase, propanol-preferring: adhT, adh.
  Chloroacetic acid <=> Chloroacetaldehyde. Chloroacetaldehyde + NAD+ + H2O <=> Chloroacetic acid + NADH + H+ (R05286, EC 1.2.1.3). Catalysed by aldehyde dehydrogenase (NAD+): geoB, alkH, aldA.
  cis-2-Chloro-4-carboxymethylenebut-2-en-1,4-olide <=> 2-Chloromaleylacetate. cis-2-Chloro-4-carboxymethylenebut-2-en-1,4-olide + H2O <=> 2-Chloromaleylacetate (R05511, EC 3.1.1.45). Catalysed by carboxymethylenebutenolidase: clcD.
  L-Allothreonine <=> Glycine. L-Allothreonine <=> Glycine + Acetaldehyde (R06171, EC 4.1.2.48). Catalysed by threonine aldolase: ltaE.
  4-Fluoromuconolactone <=> 2-Maleylacetate. 4-Fluoromuconolactone + H2O <=> 2-Maleylacetate + Hydrofluoric acid (R08121, EC 3.1.1.45). Catalysed by carboxymethylenebutenolidase: clcD.
  1D-chiro-Inositol <=> 1-Keto-D-chiro-inositol. 1D-chiro-Inositol + NAD+ <=> 1-Keto-D-chiro-inositol + NADH + H+ (R09951, EC 1.1.1.369). Catalysed by myo-inositol 2-dehydrogenase / D-chiro-inositol 1-dehydrogenase: iolG.
  (S)-2-Aminobutanoate <=> 2-Oxobutanoate. (S)-2-Aminobutanoate + 2-Oxoglutarate <=> 2-Oxobutanoate + L-Glutamate (R10991, EC 2.6.1.42). Catalysed by branched-chain amino acid aminotransferase: ilvE.
  Isomaltose <=> D-Glucose. Isomaltose + H2O <=> alpha-D-Glucose + D-Glucose (R01718, EC 3.2.1.10). Catalysed by oligo-1,6-glucosidase: malL_3.
  Acyl-[acyl-carrier protein] + Malonyl-[acyl-carrier protein] <=> 3-Oxoacyl-[acyl-carrier protein] + CO2 + Acyl-carrier protein (R02768, EC 2.3.1.179). Catalysed by 3-oxoacyl-[acyl-carrier-protein] synthase II: kasB.

Other genes on the map
  atpB (AURUGA1_01195): ATP synthase subunit a [K02108]
  atpF (AURUGA1_01193): ATP synthase subunit b [K02109]
  atpE (AURUGA1_01194): ATP synthase subunit c [K02110]
  atpA (AURUGA1_01191): ATP synthase subunit alpha [K02111; EC 7.1.2.2, 7.2.2.1]
  atpD (AURUGA1_01189): ATP synthase subunit beta [K02112; EC 7.1.2.2, 7.2.2.1]
  atpH (AURUGA1_01192): ATP synthase subunit delta [K02113]
  atpC (AURUGA1_01188): ATP synthase epsilon chain [K02114]
  atpG (AURUGA1_01190): ATP synthase gamma chain [K02115]
  ctaD (AURUGA1_00810): Cytochrome c oxidase subunit 1 [K02274; EC 7.1.1.9]
  ctaC (AURUGA1_00809): Cytochrome c oxidase subunit 2 precursor [K02275; EC 7.1.1.9]
  ctaE (AURUGA1_00815): Cytochrome c oxidase subunit 3 [K02276; EC 7.1.1.9]
  pbpB (AURUGA1_01008): Penicillin-binding protein PbpB [K03587; EC 3.4.16.4]
  ndh (AURUGA1_00366): NADH dehydrogenase [K03885; EC 1.6.5.9]
  qcrC (AURUGA1_00814): Menaquinol-cytochrome c reductase cytochrome c subunit [K03889; EC 7.1.1.8]
  aioB (AURUGA1_00813): Arsenite oxidase subunit AioB precursor [K03890; EC 7.1.1.8]
  petB (AURUGA1_00812): Cytochrome b6 [K03891; EC 7.1.1.8]
  pbpA (AURUGA1_00021): Penicillin-binding protein [K05364]
  vanYB (AURUGA1_00074): D-alanyl-D-alanine carboxypeptidase [K07260; EC 3.4.17.14]
  ctaF (AURUGA1_00811): Cytochrome c oxidase polypeptide 4 [K27109; EC 7.1.1.9]

Modules complete in this genome
  Valine/isoleucine biosynthesis, pyruvate => valine / 2-oxobutanoate => isoleucine (M00019)
  Serine biosynthesis, glycerate-3P => serine (M00020)
  Cysteine biosynthesis, serine => cysteine (M00021)
  Riboflavin biosynthesis, plants and bacteria, GTP => riboflavin/FMN/FAD (M00125)
  C10-C20 isoprenoid biosynthesis, bacteria (M00364)
  C10-C20 isoprenoid biosynthesis, archaea (M00365)
  Histidine biosynthesis, PRPP => histidine (M00026)
  De novo purine biosynthesis, PRPP + glutamine => IMP (M00048)
  Adenine ribonucleotide biosynthesis, IMP => ADP,ATP (M00049)
  Guanine ribonucleotide biosynthesis, IMP => GDP,GTP (M00050)
  Pyrimidine ribonucleotide biosynthesis, UMP => UDP/UTP,CDP/CTP (M00052)
  Deoxyribonucleotide biosynthesis, ADP/GDP/CDP/UDP => dATP/dGTP/dCTP/dUTP (M00053)
  beta-Oxidation, acyl-CoA synthesis (M00086)
  Histidine degradation, histidine => N-formiminoglutamate => glutamate (M00045)
  Succinate dehydrogenase, prokaryotes (M00149)
  Citrate cycle, first carbon oxidation, oxaloacetate => 2-oxoglutarate (M00010)
  Citrate cycle, second carbon oxidation, 2-oxoglutarate => oxaloacetate (M00011)
  Glycolysis, core module involving three-carbon compounds (M00002)
  Gluconeogenesis, oxaloacetate => fructose-6P (M00003)
  Pentose phosphate pathway (Pentose phosphate cycle) (M00004)
  PRPP biosynthesis, ribose-5P => PRPP (M00005)
  Pentose phosphate pathway, oxidative phase, glucose-6P => ribulose-5P (M00006)
  NAD biosynthesis, aspartate => quinolinate => NAD (M00115)
  Pentose phosphate pathway, non-oxidative phase, fructose-6P => ribose-5P (M00007)
  Citrate cycle (TCA cycle, Krebs cycle) (M00009)
  Proline biosynthesis, glutamate => proline (M00015)
  Methionine biosynthesis, aspartate => homoserine => methionine (M00017)
  Threonine biosynthesis, aspartate => homoserine => threonine (M00018)
  Coenzyme A biosynthesis, pantothenate => CoA (M00120)
  C5 isoprenoid biosynthesis, non-mevalonate pathway (M00096)
  Cytochrome bc1 complex respiratory unit (M00151)
  Cytochrome c oxidase, prokaryotes (M00155)
  UDP-Glc biosynthesis, Glc => UDP-Glc (M00549)
  Glycine cleavage system (M00621)
  Isoleucine biosynthesis, threonine => 2-oxobutanoate => isoleucine (M00570)
  F-type ATPase, prokaryotes and chloroplasts (M00157)
  Leucine biosynthesis, 2-oxoisovalerate => 2-oxoisocaproate (M00432)
  Pyruvate oxidation, pyruvate => acetyl-CoA (M00307)
  Arginine biosynthesis, ornithine => arginine (M00844)
  Lipoic acid biosynthesis, plants and bacteria, octanoyl-ACP => dihydrolipoyl-E2/H (M00881)
  Pyrimidine deoxyribonucleotide biosynthesis, UDP => dTTP (M00938)
  Proline degradation, proline => glutamate (M00970)
  UDP-GlcNAc biosynthesis, prokaryotes, Fru-6P => UDP-GlcNAc (M00909)
  Pyridoxal phosphate biosynthesis, R5P + glyceraldehyde-3P + glutamine => pyridoxal-P (M00916)
  UDP-MurNAc biosynthesis, Fru-6P => UDP-MurNAc (M00995)
  Methylcitrate cycle (M00982)
  GDP-Man biosynthesis, Fru-6P => GDP-Man (M01000)

Related pathways
  Glycolysis / Gluconeogenesis; Citrate cycle (TCA cycle); Pentose phosphate pathway; Pentose and glucuronate interconversions; Fructose and mannose metabolism; Galactose metabolism; Ascorbate and aldarate metabolism; Fatty acid biosynthesis; Fatty acid degradation; Ubiquinone and other terpenoid-quinone biosynthesis; Oxidative phosphorylation; Arginine biosynthesis; Purine metabolism; Pyrimidine metabolism; Alanine, aspartate and glutamate metabolism; Glycine, serine and threonine metabolism; Monobactam biosynthesis; Cysteine and methionine metabolism; Valine, leucine and isoleucine degradation; Valine, leucine and isoleucine biosynthesis; Lysine biosynthesis; Lysine degradation; Arginine and proline metabolism; Carbapenem biosynthesis; Histidine metabolism; Tyrosine metabolism; Phenylalanine metabolism; Chlorocyclohexane and chlorobenzene degradation; Benzoate degradation; Fluorobenzoate degradation; Tryptophan metabolism; Phenylalanine, tyrosine and tryptophan biosynthesis; Novobiocin biosynthesis; beta-Alanine metabolism; Taurine and hypotaurine metabolism; Selenocompound metabolism; D-Amino acid metabolism; Glutathione metabolism; Starch and sucrose metabolism; Other types of O-glycan biosynthesis; Mannose type O-glycan biosynthesis; Amino sugar and nucleotide sugar metabolism; Streptomycin biosynthesis; Polyketide sugar unit biosynthesis; Acarbose and validamycin biosynthesis; O-Antigen nucleotide sugar biosynthesis; O-Antigen repeat unit biosynthesis; Exopolysaccharide biosynthesis; Peptidoglycan biosynthesis; Teichoic acid biosynthesis; Glycerolipid metabolism; Inositol phosphate metabolism; Glycerophospholipid metabolism; alpha-Linolenic acid metabolism; Pyruvate metabolism; Toluene degradation; Chloroalkane and chloroalkene degradation; Naphthalene degradation; Aminobenzoate degradation; Glyoxylate and dicarboxylate metabolism; Propanoate metabolism; Styrene degradation; Butanoate metabolism; C5-Branched dibasic acid metabolism; One carbon pool by folate; Methane metabolism; Carbon fixation by Calvin cycle; Other carbon fixation pathways; Thiamine metabolism; Riboflavin metabolism; Vitamin B6 metabolism; Nicotinate and nicotinamide metabolism; Pantothenate and CoA biosynthesis; Biotin metabolism; Lipoic acid metabolism; Folate biosynthesis; Porphyrin metabolism; Terpenoid backbone biosynthesis; Carotenoid biosynthesis; Pinene, camphor and geraniol degradation; Nitrogen metabolism; Sulfur metabolism; Biosynthesis of unsaturated fatty acids
